jasmonic acid biosynthesis in Flavonifractor plautii
Subsystem of YL31 (AGStecher/OMM12-Resource), a genome-scale metabolic model of Flavonifractor plautii. It holds 19 reactions and 4 genes.

reaction | equation | compartment | EC | gene rule | PMID
rxn00598_c0: Succinyl-CoA:acetyl-CoA C-acyltransferase | CoA + 3-Oxoadipyl-CoA => Acetyl-CoA + Succinyl-CoA | cytosol | 2.3.1.9, 2.3.1.16 | QQR04640_1 or QQR07186_1 or QQR07521_1 or QQR07581_1 | -
rxn00676_c0: acetyl-CoA:propanoyl-CoA 2-C-acetyltransferase | Acetyl-CoA + Propionyl-CoA <=> CoA + 2-Methylacetoacetyl-CoA | cytosol | 2.3.1.9, 2.3.1.16 | QQR04640_1 or QQR07186_1 or QQR07521_1 or QQR07581_1 | -
rxn00874_c0: butanoyl-CoA:acetyl-CoA C-butanoyltransferase | Acetyl-CoA + Butyryl-CoA <=> CoA + 3-Oxohexanoyl-CoA | cytosol | 2.3.1.9, 2.3.1.16 | QQR04640_1 or QQR07186_1 or QQR07521_1 or QQR07581_1 | -
rxn02680_c0: Octanoyl-CoA:acetyl-CoA C-acyltransferase | Acetyl-CoA + Octanoyl-CoA <=> CoA + 3-Oxodecanoyl-CoA | cytosol | 2.3.1.9, 2.3.1.16 | QQR04640_1 or QQR07186_1 or QQR07521_1 or QQR07581_1 | -
rxn02804_c0: myristoyl-CoA:acetylCoA C-myristoyltransferase | Acetyl-CoA + Myristoyl-CoA <=> CoA + 3-Oxopalmitoyl-CoA | cytosol | 2.3.1.9, 2.3.1.16 | QQR04640_1 or QQR07186_1 or QQR07521_1 or QQR07581_1 | -
rxn03243_c0: Decanoyl-CoA:acetyl-CoA C-acyltransferase | Acetyl-CoA + Decanoyl-CoA <=> CoA + 3-Oxododecanoyl-CoA | cytosol | 2.3.1.9, 2.3.1.16 | QQR04640_1 or QQR07186_1 or QQR07521_1 or QQR07581_1 | -
rxn03248_c0: Hexanoyl-CoA:acetyl-CoA C-acyltransferase | Acetyl-CoA + Hexanoyl-CoA <=> CoA + 3-Oxooctanoyl-CoA | cytosol | 2.3.1.9, 2.3.1.16 | QQR04640_1 or QQR07186_1 or QQR07521_1 or QQR07581_1 | -
rxn03796_c0: rxn03796 | CoA + Benzoyl acetyl-CoA <=> H+ + Acetyl-CoA + Benzoyl-CoA | cytosol | 2.3.1.9, 2.3.1.16 | QQR04640_1 or QQR07186_1 or QQR07521_1 or QQR07581_1 | -
rxn05831_c0: Acyl-CoA:acetyl-CoA C-acyltransferase | Acetyl-CoA + Acyl-CoA <=> CoA + 3-Oxoacyl-CoA | cytosol | 2.3.1.9, 2.3.1.16 | QQR04640_1 or QQR07186_1 or QQR07521_1 or QQR07581_1 | -
rxn06510_c0: Lauroyl-CoA:acetyl-CoA C-acyltransferase | Acetyl-CoA + Lauroyl-CoA <=> CoA + 3-Oxotetradecanoyl-CoA | cytosol | 2.3.1.9, 2.3.1.16 | QQR04640_1 or QQR07186_1 or QQR07521_1 or QQR07581_1 | -
rxn07681_c0: rxn07681 | Acetyl-CoA + OPC6-CoA <=> CoA + 3-Oxo-OPC8-CoA | cytosol | 2.3.1.9, 2.3.1.16 | QQR04640_1 or QQR07186_1 or QQR07521_1 or QQR07581_1 | -
rxn07685_c0: rxn07685 | Acetyl-CoA + OPC4-CoA <=> CoA + 3-Oxo-OPC6-CoA | cytosol | 2.3.1.9, 2.3.1.16 | QQR04640_1 or QQR07186_1 or QQR07521_1 or QQR07581_1 | -
rxn07689_c0: rxn07689 | Acetyl-CoA + (+)-7-Isojasmonic acid CoA <=> CoA + 3-Oxo-OPC4-CoA | cytosol | 2.3.1.9, 2.3.1.16 | QQR04640_1 or QQR07186_1 or QQR07521_1 or QQR07581_1 | -
rxn07727_c0: rxn07727 | Acetyl-CoA + (4Z,7Z,10Z,13Z,16Z,19Z)-Docosahexaenoyl-CoA <=> CoA + (6Z,9Z,12Z,15Z,18Z,21Z)-3-Oxotetracosahexa-6,9,12,15,18,21-enoyl-CoA | cytosol | 2.3.1.9, 2.3.1.16 | QQR04640_1 or QQR07186_1 or QQR07521_1 or QQR07581_1 | -
rxn07743_c0: rxn07743 | Acetyl-CoA + (4Z,7Z,10Z,13Z,16Z)-Docosapentaenoyl-CoA <=> CoA + (6Z,9Z,12Z,15Z,18Z)-3-Oxotetracosapenta-6,9,12,15,18-enoyl-CoA | cytosol | 2.3.1.9, 2.3.1.16 | QQR04640_1 or QQR07186_1 or QQR07521_1 or QQR07581_1 | -
rxn07880_c0: 7-methyl-3-oxo-6-octenoyl-CoA:acetyl-CoA C-acyltransferase | CoA + 7-Methyl-3-oxo-6-octenoyl-CoA <=> Acetyl-CoA + 5-Methylhex-4-enoyl-CoA | cytosol | 2.3.1.9, 2.3.1.16 | QQR04640_1 or QQR07186_1 or QQR07521_1 or QQR07581_1 | -
rxn07884_c0: 3-methylcrotonyl-CoA:acetyl-CoA C-acyltransferase | CoA + 5-Methyl-3-oxo-4-hexenoyl-CoA <=> H+ + Acetyl-CoA + Dimethylacryloyl-CoA | cytosol | 2.3.1.9, 2.3.1.16 | QQR04640_1 or QQR07186_1 or QQR07521_1 or QQR07581_1 | -
rxn03288_c0: acetyl-CoA C-acyltransferase, putative / 3-ketoacyl-CoA thiolase, putative | CoA + 3alpha,7alpha-Dihydroxy-5beta-24-oxocholestanoyl-CoA => Propionyl-CoA + Chenodeoxyglycocholoyl-CoA | cytosol | 2.3.1.9, 2.3.1.16 | QQR04640_1 or QQR07186_1 or QQR07521_1 or QQR07581_1 | -
rxn08767_c0: 3-ketoacyl-CoA thiolase | CoA + 3-Oxostearoyl-CoA => H+ + Acetyl-CoA + Palmitoyl-CoA | cytosol | 2.3.1.9, 2.3.1.16 | QQR04640_1 or QQR07186_1 or QQR07521_1 or QQR07581_1 | -